Gut microbiome atlas model msp_1188: Riboflavin metabolism
Organism: Ruminococcaceae bacterium CIM:MAG 577 (metagenomic species pangenome msp_1188)
4 reactions.
The model file names no subsystems; reactions are grouped by the subsystem or pathway that their identifiers have in BiGG, VMH, KEGG or MetaCyc, so a group may be only a fragment of its pathway.

1. ATP:riboflavin 5'-phosphotransferase, EC 2.7.1.26
   ATP + Riboflavin => ADP + FMN  (cytosol)

2. FAD nucleotidohydrolase, EC 3.6.1.9, 3.6.1.18
   AMP + FMN => H2O + FAD  (cytosol)

3. ATP:FMN adenylyltransferase, EC 2.7.7.2
   ATP + FMN => PPi + FAD  (cytosol)

4. pyrimidine phosphatase, EC 3.1.3.-
   H2O + 5-Amino-6--5-phosphoribitylaminouracil => Phosphate + H+ + 4--1-D-Ribitylamino-5-aminouracil  (cytosol)